bin23.mdl (vicru93/Community-scale-metabolic-modelling-in-AD): Citrate cycle (TCA cycle)
Organism: an organism or community that the file does not name
3 reactions and 2 genes.
The model file names no subsystems; reactions are grouped by the subsystem or pathway that their identifiers have in BiGG, VMH, KEGG or MetaCyc, so a group may be only a fragment of its pathway.

1. 2-oxoglutarate:ferredoxin oxidoreductase (decarboxylating) (rxn14048_c0), EC 1.2.7.3
   CoA + 2-Oxoglutarate + 2 Oxidizedferredoxin => CO2 + H+ + Succinyl-CoA + 2 Reducedferredoxin  (cytosol)
   Genes: bin23_SPAdes_re-assembly_contigs.fa_assembly.RAST.CDS.427 and bin23_SPAdes_re-assembly_contigs.fa_assembly.RAST.CDS.426

2. acetyl-CoA:oxaloacetate C-acetyltransferase [(pro-S)-carboxymethyl-forming, ADP-phosphorylating] (rxn00257_c0), EC 2.3.3.8
   Citrate + ATP + CoA => ADP + Phosphate + Acetyl-CoA + Oxaloacetate  (cytosol)

3. Succinate:CoA ligase (ADP-forming) (rxn00285_c0), EC 6.2.1.5
   ATP + CoA + Succinate => ADP + Phosphate + Succinyl-CoA  (cytosol)